Teichoic acid biosynthesis - Pseudonocardia sp. HH130630-07
KEGG pathway phh00552
Organism: Pseudonocardia sp. HH130630-07 (Prokaryotes > Bacteria > Actinomycetota > Pseudonocardia)
Genes are placed on KEGG's reference pathway by orthology. The organism may not use every step.
Only part of this genome's gene assignments is listed here.
Class: Metabolism > Glycan biosynthesis and metabolism

[Reactions]
di-trans,poly-cis-Undecaprenyl diphosphate => di-trans,poly-cis-Undecaprenyl phosphate. di-trans,poly-cis-Undecaprenyl diphosphate + H2O <=> di-trans,poly-cis-Undecaprenyl phosphate + Orthophosphate (R05627, EC 3.6.1.27). Catalysed by undecaprenyl-diphosphatase: AFB00_19000.
UDP-D-glucose + 1,2-Diacyl-sn-glycerol => alpha-Glc-DAG. UDP-D-glucose + 1,2-Diacyl-sn-glycerol <=> UDP + alpha-Glc-DAG (R12902, EC 2.4.1.337). Catalysed by 1,2-diacylglycerol 3-alpha-glucosyltransferase: AFB00_04520.
